One subsystem of 889201.20 (emmamglass/ProbioticsAndWomensHealth), a genome-scale metabolic model of Streptococcus cristatus ATCC 51100: 5 reactions and 8 genes.
The model file names no subsystems; reactions are grouped by the subsystem or pathway that their identifiers have in BiGG, VMH, KEGG or MetaCyc, so a group may be only a fragment of its pathway.
The model names genes by KEGG entries, such as cce:Ccel_3207. These are probably homologs, not this organism's own genes.

1. Phosphatidylglycerol:Membrane-Derived-Oligosaccharide-D-Glucose Glycerophosphotransferase, EC 2.7.8.20
   Phosphatidylglycerol + Diglucosyl-diacylglycerol <=> Glycerophosphoglycoglycerolipid + 1,2-Diacyl-sn-glycerol  (cytosol)
   Genes: cce:Ccel_3207 or soi:I872_02045 or orn:DV701_17895

2. ATP:1,2-diacylglycerol 3-phosphotransferase, EC 2.7.1.107
   ATP + 1,2-Diacyl-sn-glycerol <=> ADP + H+ + 1,2-diacyl-sn-glycerol 3-phosphate  (cytosol)
   Genes: apr:Apre_0330 or soi:I872_02035

3. Acyl-Coa:1,2-Diacyl-Sn-Glycerol O-Acyltransferase, EC 2.3.1.20
   Triglyceride + CoA <=> Acyl-CoA + 1,2-Diacyl-sn-glycerol  (cytosol)
   Genes: cgy:CGLY_07310

4. ATP:glycerol 3-phosphotransferase, EC 2.7.1.30
   Glycerol + ATP <=> ADP + H+ + Glycerol-3-phosphate  (cytosol)
   Genes: sgo:SGO_0632

5. Sn-Glycerol-3-Phosphate Phosphohydrolase, EC 3.1.3.21
   Glycerol-3-phosphate + H2O => Glycerol + Phosphate  (cytosol)
   Genes: jte:ASJ30_01335

Subsystem: Glycerolipid metabolism